AGORA2 Bifidobacterium breve MCC 1604: Purine catabolism
Organism: Bifidobacterium breve MCC 1604
4 reactions and 7 genes.

1. 5aizc decarboxylase, EC 4.1.1.21
   5-amino-1-(5-phospho-D-ribosyl)imidazole-4-carboxylate + H+ -> 5-amino-1-(5-phospho-D-ribosyl)imidazole + CO2  (cytosol)
   Genes: (BBM1604_RS06450 and BBM1604_RS06445) or BBM1604_RS06445 or BBM1604_RS06450
   MetaNetX MNXR81638

2. adenosine hydrolase, EC 3.2.2.8
   Adenosine + H2O -> Adenine + D-ribose  (cytosol)
   Genes: BBM1604_RS01230 or BBM1604_RS04500
   MetaNetX MNXR68287

3. 5-Nucleotidase (IMP), EC 3.1.3.5, 3.1.3.99
   H2O + IMP -> Inosine + phosphate  (cytosol)
   Genes: BBM1604_RS08215
   Rhea 27721; KEGG R01126; MetaNetX MNXR102030

4. xanthine phosphoribosyltransferase, EC 2.4.2.22, 2.4.2.8
   5-Phospho-alpha-D-ribose 1-diphosphate + Xanthine -> Diphosphate + Xanthosine 5-phosphate  (cytosol)
   Genes: BBM1604_RS00855 or BBM1604_RS08815
   KEGG R02142; MetaNetX MNXR105243